Degradation of aromatic compounds - Saccharomonospora xinjiangensis
KEGG pathway sacc01220
Organism: Saccharomonospora xinjiangensis (Prokaryotes > Bacteria > Actinomycetota > Saccharomonospora)
Derived from the reference map by orthology, which does not show that the pathway is active here.
Class: Pathway map

[Reactions]
- trans-Cinnamate => cis-3-(3-Carboxyethenyl)-3,5-cyclohexadiene-1,2-diol. trans-Cinnamate + Oxygen + NADH + H+ <=> cis-3-(3-Carboxyethenyl)-3,5-cyclohexadiene-1,2-diol + NAD+ (R06783, EC 1.14.12.19). Catalysed by 3-phenylpropionate/trans-cinnamate dioxygenase ferredoxin reductase component: thcD1 (EYD13_07995).
- trans-3-Hydroxycinnamate => trans-2,3-Dihydroxycinnamate. trans-3-Hydroxycinnamate + Oxygen + NADH + H+ <=> trans-2,3-Dihydroxycinnamate + H2O + NAD+ (R06787, EC 1.14.13.127). Catalysed by 3-(3-hydroxy-phenyl)propionate hydroxylase: mhpA2 (EYD13_10210).
- p-Tolualdehyde => Toluate. p-Tolualdehyde + NADP+ + H2O <=> Toluate + NADPH + H+ (R05289, EC 1.2.1.28). Catalysed by benzaldehyde dehydrogenase (NAD): xylC (EYD13_07725).
- 2-Methylbenzaldehyde => o-Toluate. 2-Methylbenzaldehyde + NADP+ + H2O <=> o-Toluate + NADPH + H+ (R05663, EC 1.2.1.28). Catalysed by benzaldehyde dehydrogenase (NAD): xylC.
- 3-Methylbenzaldehyde => m-Methylbenzoate. 3-Methylbenzaldehyde + NADP+ + H2O <=> m-Methylbenzoate + NADPH + H+ (R05664, EC 1.2.1.28). Catalysed by benzaldehyde dehydrogenase (NAD): xylC.
- Benzaldehyde => Benzoate. Benzaldehyde + NAD+ + H2O <=> Benzoate + NADH + H+ (R01419, EC 1.2.1.28). Catalysed by benzaldehyde dehydrogenase (NAD): xylC.
- 4-Hydroxybenzoate => 3,4-Dihydroxybenzoate. 4-Hydroxybenzoate + Oxygen + NADPH + H+ <=> 3,4-Dihydroxybenzoate + NADP+ + H2O (R01298, EC 1.14.13.2). Catalysed by p-hydroxybenzoate 3-monooxygenase: pobA (EYD13_20315).
- 3-Hydroxybenzaldehyde => 3-Hydroxybenzoate. 3-Hydroxybenzaldehyde + NAD+ + H2O <=> 3-Hydroxybenzoate + NADH + H+ (R07667, EC 1.2.1.28). Catalysed by benzaldehyde dehydrogenase (NAD): xylC.
- 3-(3-Hydroxyphenyl)propanoic acid => 3-(2,3-Dihydroxyphenyl)propanoate. 3-(3-Hydroxyphenyl)propanoic acid + Oxygen + NADH + H+ <=> 3-(2,3-Dihydroxyphenyl)propanoate + H2O + NAD+ (R06786, EC 1.14.13.127). Catalysed by 3-(3-hydroxy-phenyl)propionate hydroxylase: mhpA2.
- Phenylpropanoate => cis-3-(Carboxy-ethyl)-3,5-cyclo-hexadiene-1,2-diol. Phenylpropanoate + Oxygen + NADH + H+ <=> cis-3-(Carboxy-ethyl)-3,5-cyclo-hexadiene-1,2-diol + NAD+ (R06782, EC 1.14.12.19). Catalysed by 3-phenylpropionate/trans-cinnamate dioxygenase ferredoxin reductase component: thcD1.
- 1-Hydroxymethylnaphthalene => 1-Naphthaldehyde. 1-Hydroxymethylnaphthalene + NAD+ <=> 1-Naphthaldehyde + NADH + H+ (R06917, EC 1.1.1.1). Catalysed by alcohol dehydrogenase, propanol-preferring: adh1 (EYD13_12795), adh2 (EYD13_12880).
- (2-Naphthyl)methanol => 2-Naphthaldehyde. (2-Naphthyl)methanol + NAD+ <=> 2-Naphthaldehyde + NADH + H+ (R06927, EC 1.1.1.1). Catalysed by alcohol dehydrogenase, propanol-preferring: adh1, adh2.
